AGORA2 Enterococcus faecalis TX2134: CoA synthesis
Organism: Enterococcus faecalis TX2134
11 reactions and 12 genes.

1. acyl-carrier protein synthase, EC 2.7.8.7
   apoprotein + CoA → acyl carrier protein + H+ + adenosine 3,5-bismonophosphate(4-)  (cytosol)
   Genes: 749518.3.peg.2739
   MetaNetX MNXR81542

2. 3-methyl-2-oxobutanoate hydroxymethyltransferase, EC 2.1.2.11
   3-methyl-2-oxobutanoate + H2O + 5,10-Methylenetetrahydrofolate → 2-Dehydropantoate + 5,6,7,8-Tetrahydrofolate  (cytosol)
   Genes: 749518.3.1222.peg
   MetaNetX MNXR3626

3. 2-dehydropantoate 2-reductase, EC 1.1.1.169
   2-Dehydropantoate + H+ + NADPH → NADP+ + (R)-Pantoate  (cytosol)
   Genes: 749518.3.1067.peg or 749518.3.2551.peg or 749518.3.441.peg

4. pantothenate synthase, EC 6.3.2.1
   beta-alanine + ATP + (R)-Pantoate → AMP + H+ + (R)-Pantothenate + Diphosphate  (cytosol)
   Genes: 749518.3.1223.peg
   MetaNetX MNXR4088

5. Pantothenate Kinase, EC 2.7.1.33
   ATP + (R)-Pantothenate → D-4-Phosphopantothenate + ADP + H+  (cytosol)
   Genes: 749518.3.1836_7.peg
   Rhea 16376; KEGG R03018; MetaNetX MNXR103050

6. Phosphopantothenate-Cysteine Ligase, EC 6.3.2.-, 6.3.2.5
   D-4-Phosphopantothenate + ATP + L-cysteine → N-((R)-4-Phosphopantothenoyl)-L-cysteine + AMP + H+ + Diphosphate  (cytosol)
   Genes: 749518.3.peg.2337
   Rhea 25159; KEGG R04230; MetaNetX MNXR103120

7. Phosphopantothenoylcysteine Decarboxylase, EC 4.1.1.36
   N-((R)-4-Phosphopantothenoyl)-L-cysteine + H+ → CO2 + Pantetheine 4-phosphate  (cytosol)
   Genes: 749518.3.2338.peg
   Rhea 16796; KEGG R03269; MetaNetX MNXR103098

8. Phosphopantetheine Adenylyltransferase (Ec 2.7.7.3)
   ATP + H+ + Pantetheine 4-phosphate → Dephospho-CoA + Diphosphate  (cytosol)
   Genes: 749518.3.2545_15.peg
   MetaNetX MNXR4514

9. Dephospho Coenzyme A Kinase, EC 2.7.1.24
   ATP + Dephospho-CoA → ADP + CoA + H+  (cytosol)
   Genes: 749518.3.828_12.peg
   Rhea 18248; KEGG R00130; MetaNetX MNXR97762

10. ATP:Pantothenate 4-Phosphotransferase, EC 2.7.1.33
   ATP + pantetheine ⇌ ADP + H+ + Pantetheine 4-phosphate  (cytosol)
   Genes: 749518.3.1836_7.peg
   MetaNetX MNXR5843

11. (R)-4-Phosphopantothenate:L-Cysteine Ligase Ec:6.3.2.5
   D-4-Phosphopantothenate + CTP + L-cysteine → N-((R)-4-Phosphopantothenoyl)-L-cysteine + CMP + H+ + Diphosphate  (cytosol)
   Genes: 749518.3.2337.peg
   MetaNetX MNXR4400

Genes: 749518.3.peg.2739, 749518.3.828_12.peg, 749518.3.1067.peg, 749518.3.2551.peg, 749518.3.441.peg, 749518.3.1222.peg, 749518.3.1223.peg, 749518.3.1836_7.peg, 749518.3.2338.peg, 749518.3.peg.2337, 749518.3.2545_15.peg, 749518.3.2337.peg